Exchange and demand reactions in Corynebacterium diphtheriae bv. mitis
Subsystem of 1806053.29 (emmamglass/PATHGENN), a genome-scale metabolic model of Corynebacterium diphtheriae bv. mitis. It holds 43 reactions.

Boundary reactions, extracellular, both ways: Ca2+; Folate; L-Histidine; L-Lysine; L-Leucine; Pyridoxol; Riboflavin; BIOT; Cl-; L-Proline; Thyminose; K+; Co2+; HYXN; L-Glutamate; Mn2+; Phosphate; L-Tyrosine; L-Methionine; L-Isoleucine; Mg; L-Valine; PAN; L-Tryptophan; Nicotinamide; Na+; Fe2+; Uracil; L-Cysteine; L-Alanine; L-Arginine; L-Asparagine; L-Aspartate; L-Glutamine; Glycine; L-Phenylalanine; L-Serine; L-Threonine; D-Glucose.
Boundary reactions, cytosol, both ways: NH3; Sulfite; Nitrate.
Boundary reactions, cytosol, leaves the system: Biomass.